One subsystem of Path2Models BMID000000142823, a genome-scale metabolic model of Pyrococcus sp. ST04: 13 reactions and 10 genes.
The model assigns no subsystems; reactions are grouped by the KEGG pathway of their KEGG reaction, so a group may be only a fragment of its pathway. Arrows are two-way because the pipeline did not curate directions.

- H(+) + 2 pyruvate ⇌ CO(2) + 2-acetyllactate in the intracellular. pyruvate:pyruvate acetaldehydetransferase (decarboxylating) (EC 2.2.1.6, 4.1.3.18), encoded by ilvB [Py04_0847]. KEGG R00006, R00226.
- H(+) + 2-acetyllactate + NADPH ⇌ NADP(+) + 2,3-dihydroxy-3-methylbutanoate in the intracellular. 2,3-Dihydroxy-3-methylbutanoate:NADP+ oxidoreductase (isomerizing) (EC 1.1.1.86), encoded by ilvC [Py04_0848]. KEGG R03051, R04439.
- 2,3-dihydroxy-3-methylbutanoate ⇌ H2O + 3-methyl-2-oxobutanoate in the intracellular. 2,3-Dihydroxy-3-methylbutanoate hydro-lyase (EC 4.2.1.9), encoded by ilvD [Py04_0854]. KEGG R01209, R04441.
- (6R)-5,10-methylenetetrahydrofolate + H2O + 3-methyl-2-oxobutanoate ⇌ (6S)-5,6,7,8-tetrahydrofolate + 2-dehydropantoate in the intracellular. 5,10-Methylenetetrahydrofolate:3-methyl-2-oxobutanoate hydroxymethyltransferase (EC 2.1.2.11), encoded by panB [Py04_0962]. KEGG R01226.
- H(+) + NADPH + 2-dehydropantoate ⇌ NADP(+) + (R)-pantoate in the intracellular. (R)-Pantoate:NADP+ 2-oxidoreductase (EC 1.1.1.169), encoded by PY04_RS07090 [Py04_1355]. KEGG R02472.
- H(+) + (R)-4-phosphonatopantoate + ADP ⇌ ATP + (R)-pantoate in the intracellular. ATP:(R)-pantoate 4-phosphotransferase (EC 2.7.1.169), encoded by PY04_RS09175 [Py04_1757]. KEGG R09378.
- H(+) + N-[(R)-4-phosphonatopantothenoyl]-L-cysteinate ⇌ CO(2) + D-pantetheine 4'-phosphate in the intracellular. N-[(R)-4'-Phosphopantothenoyl]-L-cysteine carboxy-lyase (EC 4.1.1.36), encoded by coaBC [Py04_1308]. KEGG R03269.
- H(+) + ATP + D-pantetheine 4'-phosphate ⇌ diphosphate(3-) + 3'-dephospho-CoA(2-) in the intracellular. ATP:pantetheine-4'-phosphate adenylyltransferase (EC 2.7.7.3), encoded by coaD [Py04_0773]. KEGG R03035.
- H(+) + CoA + ADP ⇌ ATP + 3'-dephospho-CoA(2-) in the intracellular. ATP:dephospho-CoA 3'-phosphotransferase (EC 2.7.1.24), encoded by PY04_RS02910 [Py04_0560]. KEGG R00130.
- H2O + 3'-dephospho-CoA(2-) ⇌ 2 H(+) + AMP + D-pantetheine 4'-phosphate in the intracellular. Dephospho-CoA nucleotidohydrolase (EC 3.6.1.9), encoded by coaD [Py04_0773]. KEGG R03036.
- H(+) + diphosphate(3-) + AMP + N-[(R)-4-phosphonatopantothenoyl]-L-cysteinate ⇌ ATP + (R)-4'-phosphopantothenate + L-cysteine zwitterion in the intracellular. (R)-4'-Phosphopantothenate:L-cysteine ligase (EC 6.3.2.5), encoded by coaBC [Py04_1308]. KEGG R04230.
- (R)-4'-phosphopantothenate + L-cysteine zwitterion + CTP(3-) ⇌ H(+) + diphosphate(3-) + CMP + N-[(R)-4-phosphonatopantothenoyl]-L-cysteinate in the intracellular. (R)-4'-Phosphopantothenate:L-cysteine ligase (EC 6.3.2.5), encoded by coaBC [Py04_1308]. KEGG R04231.
- H(+) + diphosphate(3-) + AMP + (R)-4'-phosphopantothenate ⇌ beta-alanine zwitterion + (R)-4-phosphonatopantoate + ATP in the intracellular. (R)-4-phosphopantoate:beta-alanine ligase (AMP-forming) (EC 6.3.2.36), encoded by PY04_RS07135 [Py04_1364]. KEGG R09379.

Subsystem: Pantothenate and CoA biosynthesis